A_odontolyticus (behzadk/ParaGEM): Transport, Outer Membrane Porin
Organism: an organism or community that the file does not name
69 reactions and 2 genes.
The model file names no subsystems; reactions are grouped by the subsystem or pathway that their identifiers have in BiGG, VMH, KEGG or MetaCyc, so a group may be only a fragment of its pathway.

- N-Acetyl-D-glucosamine [extracellular space] <=> N-Acetyl-D-glucosamine [periplasm]. N-Acetyl-D-glucosamine transport via diffusion (extracellular to periplasm), no gene assigned.
- Acetate [extracellular space] <=> Acetate [periplasm]. Acetate transport via diffusion (extracellular to periplasm), encoded by EDN80415_1.
- Adenine [extracellular space] <=> Adenine [periplasm]. Adenine transport via diffusion (extracellular to periplasm), no gene assigned.
- D-Alanyl-D-alanine [extracellular space] <=> D-Alanyl-D-alanine [periplasm]. D-alanyl-D-alanine (DalaDala) transport via diffusion (extracellular to periplasm), no gene assigned.
- L-Alanine [extracellular space] <=> L-Alanine [periplasm]. L-alanine transport via diffusion (extracellular to periplasm), no gene assigned.
- N-Acetyl-D-glucosamine(anhydrous)N-Acetylmuramic acid [extracellular space] <=> N-Acetyl-D-glucosamine(anhydrous)N-Acetylmuramic acid [periplasm]. GlcNAc-anhMurNAc transport via diffusion (extracellular to periplasm), no gene assigned.
- Arsenite [extracellular space] <=> Arsenite [periplasm]. Arsenite transport via diffusion (extracellular to periplasm), no gene assigned.
- Beta-Alanine [extracellular space] <=> Beta-Alanine [periplasm]. Beta-alanine transport via diffusion (extracellular to periplasm), no gene assigned.
- Butyrate (n-C4:0) [extracellular space] <=> Butyrate (n-C4:0) [periplasm]. Butyrate transport via diffusion (extracellular to periplasm), encoded by EDN80415_1.
- Calcium [extracellular space] <=> Calcium [periplasm]. Calcium (Ca+2) transport via diffusion (extracellular to periplasm) (EC 3.6.3.8), encoded by EDN80415_1.
- Cadmium [extracellular space] <=> Cadmium [periplasm]. Cadmium (Cd+2) transport via diffusion (extracellular to periplasm), encoded by EDN80415_1.
- Chloride [extracellular space] <=> Chloride [periplasm]. Chloride (Cl-1) transport via diffusion (extracellular to periplasm), encoded by EDN80415_1.
- CO2 [extracellular space] <=> CO2 [periplasm]. CO2 transport via diffusion (extracellular to periplasm), encoded by EDN80415_1.
- Co2+ [extracellular space] <=> Co2+ [periplasm]. Cobalt (Co+2) transport via diffusion (extracellular to periplasm), encoded by EDN80415_1.
- Cu2+ [extracellular space] <=> Cu2+ [periplasm]. Copper (Cu+2) transport via diffusion (extracellular to periplasm), encoded by EDN80415_1.
- Decanoate (n-C10:0) [extracellular space] <=> Decanoate (n-C10:0) [periplasm]. Decanoate transport via diffusion (extracellular to periplasm), no gene assigned.
- D-Lactate [extracellular space] <=> D-Lactate [periplasm]. D-lactate transport via diffusion (extracellular to periplasm), no gene assigned.
- D-Serine [extracellular space] <=> D-Serine [periplasm]. D-serine transport via diffusion (extracellular to periplasm), no gene assigned.
- Ethanol [extracellular space] <=> Ethanol [periplasm]. Ethanol transport via diffusion (extracellular to periplasm), encoded by EDN80415_1.
- D-Fructose 6-phosphate [extracellular space] <=> D-Fructose 6-phosphate [periplasm]. Fructose 6-phosphate transport via diffusion (extracellular to periplasm), no gene assigned.
- Fe2+ [extracellular space] <=> Fe2+ [periplasm]. Iron (II) transport via diffusion (extracellular to periplasm), encoded by EDN80415_1.
- Fe3+ [extracellular space] <=> Fe3+ [periplasm]. Iron (III) transport via diffusion (extracellular to periplasm), encoded by EDN80415_1.
- Formate [extracellular space] <=> Formate [periplasm]. Formate transport via diffusion (extracellular to periplasm), encoded by EDN80415_1.
- D-Fructose [extracellular space] <=> D-Fructose [periplasm]. D-fructose transport via diffusion (extracellular to periplasm), no gene assigned.
- Glycerophosphoglycerol [extracellular space] <=> Glycerophosphoglycerol [periplasm]. Glycerophoglycerol transport via diffusion (extracellular to periplasm), no gene assigned.
- D-Glucose 6-phosphate [extracellular space] <=> D-Glucose 6-phosphate [periplasm]. Glucose 6-phosphate transport via diffusion (extracellular to periplasm), no gene assigned.
- Beta D-Galactose [extracellular space] <=> Beta D-Galactose [periplasm]. Beta D-galactose transport via diffusion (extracellular to periplasm), no gene assigned.
- D-Galacturonate [extracellular space] <=> D-Galacturonate [periplasm]. D-galacturonate transport via diffusion (extracellular to periplasm), encoded by EDN80415_1.
- D-Glucosamine 6-phosphate [extracellular space] <=> D-Glucosamine 6-phosphate [periplasm]. D-glucosamine 6-phosphate transport via diffusion (extracellular to periplasm), no gene assigned.
- D-Glucose [extracellular space] <=> D-Glucose [periplasm]. Glucose transport via diffusion (extracellular to periplasm), no gene assigned.
- D-Glucuronate [extracellular space] <=> D-Glucuronate [periplasm]. D-glucuronat transport via diffusion (extracellular to periplasm), encoded by EDN80415_1.
- L-Glutamine [extracellular space] <=> L-Glutamine [periplasm]. L-glutamine transport via diffusion (extracellular to periplasm), no gene assigned.
- Glycerol 3-phosphate [extracellular space] <=> Glycerol 3-phosphate [periplasm]. Glycerol-3-phosphate transport via diffusion (extracellular to periplasm), no gene assigned.
- Glycerol [extracellular space] <=> Glycerol [periplasm]. Glycerol transport via diffusion (extracellular to periplasm), encoded by EDN80415_1.
- Glycine [extracellular space] <=> Glycine [periplasm]. Glycine transport via diffusion (extracellular to periplasm), no gene assigned.
- H2O [extracellular space] <=> H2O [periplasm]. H2O transport via diffusion (extracellular to periplasm), encoded by EDN80415_1 or EDN80543_1 (can also be spontaneous).
- Hydrogen sulfide [extracellular space] <=> Hydrogen sulfide [periplasm]. H2s transport via diffusion (extracellular to periplasm), no gene assigned.
- H2 [extracellular space] <=> H2 [periplasm]. Hydrogen transport via diffusion (extracellular to periplasm), encoded by EDN80415_1.
- H+ [extracellular space] <=> H+ [periplasm]. Proton transport via diffusion (extracellular to periplasm), encoded by EDN80415_1.
- Hypoxanthine [extracellular space] <=> Hypoxanthine [periplasm]. Hypoxanthine transport via diffusion (extracellular to periplasm), encoded by EDN80415_1.
- L-Isoleucine [extracellular space] <=> L-Isoleucine [periplasm]. L-isoleucine transport via diffusion (extracellular to periplasm), encoded by EDN80415_1.
- Potassium [extracellular space] <=> Potassium [periplasm]. Potassium transport via diffusion (extracellular to periplasm), encoded by EDN80415_1.
- L-Leucine [extracellular space] <=> L-Leucine [periplasm]. L-leucine transport via diffusion (extracellular to periplasm), encoded by EDN80415_1.
- L-Lactate [extracellular space] <=> L-Lactate [periplasm]. L-lactate transport via diffusion (extracellular to periplasm), no gene assigned.
- L-Lysine [extracellular space] <=> L-Lysine [periplasm]. L-lysine transport via diffusion (extracellular to periplasm), encoded by EDN80415_1.
- D-Mannose 6-phosphate [extracellular space] <=> D-Mannose 6-phosphate [periplasm]. Mannose 6-phosphate transport via diffusion (extracellular to periplasm), no gene assigned.
- Melibiose [extracellular space] <=> Melibiose [periplasm]. Melibiose transport via diffusion (extracellular to periplasm), no gene assigned.
- Methanol [extracellular space] <=> Methanol [periplasm]. Methanol transport via diffusion (extracellular to periplasm), encoded by EDN80415_1.
- Magnesium [extracellular space] <=> Magnesium [periplasm]. Magnesium (Mg+2) transport via diffusion (extracellular to periplasm), encoded by EDN80415_1.
- Mn2+ [extracellular space] <=> Mn2+ [periplasm]. Manganese (Mn+2) transport via diffusion (extracellular to periplasm), encoded by EDN80415_1.
- Methanesulfonate [extracellular space] <=> Methanesulfonate [periplasm]. Methanesulfonate transport via diffusion (extracellular to periplasm), encoded by EDN80415_1.
- Sodium [extracellular space] <=> Sodium [periplasm]. Sodium transport via diffusion (extracellular to periplasm), encoded by EDN80415_1.
- Ammonium [extracellular space] <=> Ammonium [periplasm]. Ammonia transport via diffusion (extracellular to periplasm), encoded by EDN80415_1 (can also be spontaneous).
- Nickel [extracellular space] <=> Nickel [periplasm]. Nickel transport via diffusion (extracellular to periplasm), encoded by EDN80415_1.
- Nitrite [extracellular space] <=> Nitrite [periplasm]. Nitrite transport via diffusion (extracellular to periplasm), encoded by EDN80415_1.
- Nitrate [extracellular space] <=> Nitrate [periplasm]. Nitrate transport via diffusion (extracellular to periplasm), encoded by EDN80415_1.
- Octanoate (n-C8:0) [extracellular space] <=> Octanoate (n-C8:0) [periplasm]. Octanoate transport via diffusion (extracellular to periplasm), no gene assigned.
- Phosphate [extracellular space] <=> Phosphate [periplasm]. Phosphate transport via diffusion (extracellular to periplasm), encoded by EDN80415_1.
- Propionate (n-C3:0) [extracellular space] <=> Propionate (n-C3:0) [periplasm]. Propionate transport via diffusion, encoded by EDN80415_1.
- Putrescine [extracellular space] <=> Putrescine [periplasm]. Putrescine transport via diffusion (extracellular to periplasm), no gene assigned.
- Pyruvate [extracellular space] <=> Pyruvate [periplasm]. Pyruvate transport via diffusion (extracellular to periplasm), encoded by EDN80415_1.
- D-Ribose [extracellular space] <=> D-Ribose [periplasm]. Ribose transport via diffusion (extracellular to periplasm), no gene assigned.
- Sulfite [extracellular space] <=> Sulfite [periplasm]. Sulfite transport via diffusion (extracellular to periplasm), encoded by EDN80415_1.
- Thiosulfate [extracellular space] <=> Thiosulfate [periplasm]. Thiosulfate transport via diffusion (extracellular to periplasm), encoded by EDN80415_1.
- UMP [extracellular space] <=> UMP [periplasm]. UMP transport via diffusion (extracellular to periplasm), no gene assigned.
- Uracil [extracellular space] <=> Uracil [periplasm]. Uracil transport via diffusion (extracellular to periplasm), no gene assigned.
- L-Valine [extracellular space] <=> L-Valine [periplasm]. L-valine transport via diffusion (extracellular to periplasm), encoded by EDN80415_1.
- D-Xylose [extracellular space] <=> D-Xylose [periplasm]. D-xylose transport via diffusion (extracellular to periplasm), no gene assigned.
- Zinc [extracellular space] <=> Zinc [periplasm]. Zinc (Zn+2) transport via diffusion (extracellular to periplasm), encoded by EDN80415_1.

Genes: EDN80415_1, EDN80543_1